Cardiolipin Biosynthesis CL(a-13:0/i-14:0/i-16:0/i-18:0) (SMP0046090, PW046996)

Organism: Homo sapiens
Category: Disease

Description
Cardiolipin (CL) is an important component of the inner mitochondrial membrane where it constitutes about 20% of the total lipid composition. It is essential for the optimal function of numerous enzymes that are involved in mitochondrial energy metabolism. (Wikipedia) Cardiolipin biosynthesis occurs mainly in the mitochondria, but there also exists an alternative synthesis route for CDP-diacylglycerol that takes place in the endoplasmic reticulum. This second route may supplement this pathway. All membrane-localized enzymes are coloured dark green in the image. First, dihydroxyacetone phosphate (or glycerone phosphate) from glycolysis is used by the cytosolic enzyme glycerol-3-phosphate dehydrogenase [NAD(+)] to synthesize sn-glycerol 3-phosphate. Second, the mitochondrial outer membrane enzyme glycerol-3-phosphate acyltransferase esterifies an acyl-group to the sn-1 position of sn-glycerol 3-phosphate to form 1-acyl-sn-glycerol 3-phosphate (lysophosphatidic acid or LPA). Third, the enzyme 1-acyl-sn-glycerol-3-phosphate acyltransferase converts LPA into phosphatidic acid (PA or 1,2-diacyl-sn-glycerol 3-phosphate) by esterifying an acyl-group to the sn-2 position of the glycerol backbone. PA is then transferred to the inner mitochondrial membrane to continue cardiolipin synthesis. Fourth, magnesium-dependent phosphatidate cytidylyltransferase catalyzes the conversion of PA into CDP-diacylglycerol. Fifth, CDP-diacylglycerol--glycerol-3-phosphate 3-phosphatidyltransferase synthesizes phosphatidylglycerophosphate (PGP). Sixth, phosphatidylglycerophosphatase and protein-tyrosine phosphatase dephosphorylates PGP to form phosphatidylglycerol (PG). Last, cardiolipin synthase catalyzes the synthesis of cardiolipin by transferring a phosphatidyl group from a second CDP-diacylglycerol to PG. It requires a divalent metal cation cofactor. Newly synthesized cardiolipins undergo remodeling, a process carried out by the enzyme tafazzin. A mutated tafazzin gene disrupts this post-synthetic remodeling and causes Barth syndrome (BTHS), an X-linked human disease (PMID: 16973164). BTHS patients seem to lack acyl specificity and consequently, many potential cardiolipin species can exist (PMID: 16226238).

Reactions and transport
1. NADH + Dihydroxyacetone phosphate + Hydrogen Ion => NAD + Glycerol 3-phosphate; enzyme: Glycerol-3-phosphate dehydrogenase [NAD(+)], cytoplasmic (GPD1)
2. Anteisotridecanoyl-CoA + Glycerol 3-phosphate => Coenzyme A + LPA(a-13:0/0:0); enzyme: Glycerol-3-phosphate acyltransferase 1, mitochondrial (GPAM)
3. LPA(a-13:0/0:0) + Isotetradecanoyl-CoA => Coenzyme A + PA(a-13:0/i-14:0); enzyme: 1-acyl-sn-glycerol-3-phosphate acyltransferase epsilon (AGPAT5)
4. Cytidine triphosphate + PA(a-13:0/i-14:0) => CDP-DG(a-13:0/i-14:0) + Pyrophosphate; enzyme: Phosphatidate cytidylyltransferase 2 (CDS2); EC 2.7.7.41
5. CDP-DG(a-13:0/i-14:0) + Glycerol 3-phosphate => Cytidine monophosphate + PGP(a-13:0/i-14:0); enzyme: CDP-diacylglycerol--glycerol-3-phosphate 3-phosphatidyltransferase, mitochondrial (PGS1); EC 2.7.8.5
6. Water + PGP(a-13:0/i-14:0) => PG(a-13:0/i-14:0) + Phosphate; enzyme: Phosphatidylglycerophosphatase and protein-tyrosine phosphatase 1 (PTPMT1)
7. CDP-DG(i-16:0/i-18:0) + PG(a-13:0/i-14:0) => Cytidine monophosphate + CL(a-13:0/i-14:0/i-16:0/i-18:0); enzyme: Cardiolipin synthase (CRLS1)

Linked pathways
Glycolysis via Dihydroxyacetone phosphate

Proteins
Phosphatidate cytidylyltransferase 2 (CDS2, O95674); Cardiolipin synthase (CRLS1, Q9UJA2); CDP-diacylglycerol--glycerol-3-phosphate 3-phosphatidyltransferase, mitochondrial (PGS1, Q32NB8); Glycerol-3-phosphate acyltransferase 1, mitochondrial (GPAM, Q9HCL2); Glycerol-3-phosphate dehydrogenase [NAD(+)], cytoplasmic (GPD1, P21695); Phosphatidylglycerophosphatase and protein-tyrosine phosphatase 1 (PTPMT1, Q8WUK0); 1-acyl-sn-glycerol-3-phosphate acyltransferase epsilon (AGPAT5, Q9NUQ2)

Metabolites
Anteisotridecanoyl-CoA; CDP-DG(a-13:0/i-14:0); CDP-DG(i-16:0/i-18:0); CL(a-13:0/i-14:0/i-16:0/i-18:0); Coenzyme A; Cytidine monophosphate; Cytidine triphosphate; Dihydroxyacetone phosphate; Glycerol 3-phosphate; Hydrogen Ion; Isotetradecanoyl-CoA; LPA(a-13:0/0:0); NAD; NADH; PA(a-13:0/i-14:0); PG(a-13:0/i-14:0); PGP(a-13:0/i-14:0); Phosphate; Pyrophosphate; Water

References
PMID 16678169, PMID 21173190, PMID 22409430, PMID 18238778, PMID 16460752, PMID 24549054, PMID 7772607, PMID 14702039, PMID 17974005